2016_01_18_meoh_models (marichards/methanococcus): TCA Cycle
Organism: an organism or community that the file does not name
4 reactions and 9 genes.

1. Dihydrolipoamide:NAD+ oxidoreductase, EC 1.8.1.4
   NAD + Dihydrolipoamide <=> H+ + NADH + Lipoamide  (cytosol)
   Genes: mmp1332

2. (S)-Malate hydro-lyase, EC 4.2.1.2
   L-Malate <=> Fumarate + H2O  (cytosol)
   Genes: mmp0130 or mmp1548

3. Succinate:CoA ligase (ADP-forming), EC 6.2.1.4, 6.2.1.5
   CoA + Succinate + ATP <=> Phosphate + ADP + Succinyl-CoA  (cytosol)
   Genes: mmp1105 and mmp0955

4. 2-oxoglutarate synthase (rev), EC 1.2.7.3
   H+ + CO2 + Reducedferredoxin + Succinyl-CoA <=> CoA + 2-Oxoglutarate + Oxidizedferredoxin  (cytosol)
   Genes: mmp1687 and mmp1316 and mmp0003 and mmp1315